One subsystem of AGORA2 Streptococcus mutans TCI 249, a genome-scale metabolic model of Streptococcus mutans TCI 249, version 2.01: 23 reactions and 30 genes.

reaction | equation | compartment | EC | gene rule | PMID
Carbamoyl-Phosphate Synthase (Glutamine-Hydrolysing) | 2 ATP + L-glutamine + H2O + Bicarbonate => 2 ADP + Carbamoyl phosphate + L-glutamate + 2 H+ + phosphate | cytosol | 6.3.5.5 | KAS_RS0103885 and (WP_002267234.1 or KAS_RS0103880) | -
aspartate carbamoyltransferase | L-aspartate + Carbamoyl phosphate => N-Carbamoyl-L-aspartate + H+ + phosphate | cytosol | 2.1.3.2 | (KAS_RS0103875 or WP_002277671.1) or (KAS_RS0101180 or ptcA [WP_002282737.1]) | -
Dihydroorotase | (S)-dihydroorotate + H2O <=> N-Carbamoyl-L-aspartate + H+ | cytosol | 3.5.2.3 | KAS_RS0105500 or WP_002272585.1 | -
CTP Synthase (Glutamine) | ATP + L-glutamine + H2O + UTP => ADP + CTP + L-glutamate + 2 H+ + phosphate | cytosol | 6.3.4.2 | KAS_RS0100435 or (WP_002271220.1 or KAS_RS0101510) | -
dihydoorotic acid dehydrogenase (quinone8) | (S)-dihydroorotate + Ubiquinone-8 => Orotate + Ubiquinol-8 | cytosol | 1.3.5.2 | (KAS_RS0105550 or KAS_RS0102720) and (WP_019319718.1 or KAS_RS0105555) | -
Orotidine-5-phosphate pyrophosphate phosphoribosyltransferase | Orotate + 5-Phospho-alpha-D-ribose 1-diphosphate => Orotidine 5-phosphate + Diphosphate | cytosol | 2.4.2.10 | (WP_002269129.1 or KAS_RS0105540) or (purF [WP_002263130.1] or KAS_RS0100180) | -
Orotidine-5-Phosphate Decarboxylase | H+ + Orotidine 5-phosphate => CO2 + UMP | cytosol | 4.1.1.23 | WP_002263220.1 or KAS_RS0105545 | -
dihydroorotic acid (menaquinone-8) | (S)-dihydroorotate + Menaquinone 8 => Menaquinol 8 + Orotate | cytosol | 1.3.5.2 | (KAS_RS0105555 or WP_019319718.1) and (KAS_RS0102720 or KAS_RS0105550) | -
Uridine Kinase (ATP:Uridine) | ATP + Uridine => ADP + H+ + UMP | cytosol | 2.7.1.213, 2.7.1.48 | KAS_RS0106220 or WP_002264340.1 | -
cytidine kinase (dCTP:Cytidine) | Cytidine + dCTP => CMP + dCDP + H+ | cytosol | 2.7.1.48 | KAS_RS0106220 | -
cytidine kinase (dUTP:Cytidine) | Cytidine + dUTP => CMP + dUDP + H+ | cytosol | 2.7.1.48 | KAS_RS0106220 | -
cytidine kinase (dATP:Cytidine) | Cytidine + dATP => CMP + dADP + H+ | cytosol | 2.7.1.48 | KAS_RS0106220 | -
cytidine kinase (dGTP:Cytidine) | Cytidine + dGTP => CMP + dGDP + H+ | cytosol | 2.7.1.48 | KAS_RS0106220 | -
cytidine kinase (dTTP:Cytidine) | Cytidine + dTTP => CMP + dTDP + H+ | cytosol | 2.7.1.48 | KAS_RS0106220 | -
uridine kinase (GTP:Uridine) | GTP + Uridine => GDP + H+ + UMP | cytosol | 2.7.1.48 | KAS_RS0106220 or WP_002264340.1 | -
uridine kinase (ITP:Uridine) | ITP(3-) + Uridine => H+ + IDP(3-) + UMP | cytosol | 2.7.1.48 | KAS_RS0106220 or WP_002264340.1 | -
uridine kinase (UTP:Uridine) | Uridine + UTP => H+ + UDP + UMP | cytosol | 2.7.1.48 | KAS_RS0106220 | -
uridine kinase (dCTP:Uridine) | dCTP + Uridine => dCDP + H+ + UMP | cytosol | 2.7.1.48 | KAS_RS0106220 | -
uridine kinase (dUTP:Uridine) | dUTP + Uridine => dUDP + H+ + UMP | cytosol | 2.7.1.48 | KAS_RS0106220 | -
uridine kinase (dATP:Uridine) | dATP + Uridine => dADP + H+ + UMP | cytosol | 2.7.1.48 | KAS_RS0106220 | -
uridine kinase (dGTP:Uridine) | dGTP + Uridine => dGDP + H+ + UMP | cytosol | 2.7.1.48 | KAS_RS0106220 | -
uridine kinase (dTTP:Uridine) | dTTP + Uridine => dTDP + H+ + UMP | cytosol | 2.7.1.48 | KAS_RS0106220 | -
yUMP synthetase | alpha-D-Ribose 5-phosphate + uracil <=> H2O + Pseudouridine 5-phosphate | cytosol | 4.2.1.70 | (KAS_RS0105215 and KAS_RS0100395) or ((WP_002262563.1 or KAS_RS0107670) and KAS_RS0102915 and unknown genes and KAS_RS0103855 and unknown gene) | -

Genes: KAS_RS0103875, WP_002277671.1, KAS_RS0101180, ptcA, KAS_RS0103885, WP_002267234.1, KAS_RS0103880, KAS_RS0100435, WP_002271220.1, KAS_RS0101510, KAS_RS0105550, KAS_RS0102720, WP_019319718.1, KAS_RS0105555, KAS_RS0105500, WP_002272585.1, WP_002263220.1, KAS_RS0105545, WP_002269129.1, KAS_RS0105540, purF, KAS_RS0100180, KAS_RS0106220, WP_002264340.1, KAS_RS0105215, KAS_RS0100395, WP_002262563.1, KAS_RS0107670, KAS_RS0102915, KAS_RS0103855

Subsystem: Pyrimidine synthesis